One subsystem of eciML1515-basic (HanhanXioyoge/ECOMAP), a genome-scale metabolic model of Escherichia coli str. K-12 substr. MG1655: 25 reactions and 20 genes.
The model file names no subsystems; reactions are grouped by the subsystem or pathway that their identifiers have in BiGG, VMH, KEGG or MetaCyc, so a group may be only a fragment of its pathway.

1. Glycerate kinase, EC 2.7.1.31, 2.7.1.165
   ATP + (R)-Glycerate + 0.0310349 prot_pool => D-Glycerate 2-phosphate + ADP + H+  (cytosol)
   Genes: garK

2. N-methyltryptophan oxidase, EC 1.5.3.2
   N-Methyltryptophan + H2O + O2 + 0.028191 prot_pool => Formaldehyde + Hydrogen peroxide + L-Tryptophan  (cytosol)
   Genes: solA

3. Phosphoglycerate dehydrogenase, EC 1.1.1.95
   3-Phospho-D-glycerate + NAD+ + 0.908971 prot_pool => 3-Phosphohydroxypyruvate + H+ + NADH  (cytosol)
   Genes: serA

4. Phosphoserine transaminase, EC 2.6.1.52
   3-Phosphohydroxypyruvate + L-Glutamate + 7.24353 prot_pool => 2-Oxoglutarate + O-Phospho-L-serine  (cytosol)
   Genes: serC

5. (S)-alpha-hydroxyglutarate dehydrogenase (reversible), EC 1.1.1.272, 1.1.1.399
   2-Oxoglutarate + H+ + NADH + 1.46741 prot_pool => (S)-2-Hydroxyglutarate + NAD+  (cytosol)
   Genes: serA

6. (S)-alpha-hydroxyglutarate dehydrogenase, EC 1.1.1.272, 1.1.1.399
   (S)-2-Hydroxyglutarate + NAD+ + 22.3111 prot_pool => 2-Oxoglutarate + H+ + NADH  (cytosol)
   Genes: serA

7. (R)-alpha-hydroxyglutarate dehydrogenase (reversible)
   2-Oxoglutarate + H+ + NADH + 0.368502 prot_pool => NAD+ + (R)-2-Hydroxyglutarate  (cytosol)
   Genes: serA

8. (R)-alpha-hydroxyglutarate dehydrogenase
   NAD+ + (R)-2-Hydroxyglutarate + 0.368502 prot_pool => 2-Oxoglutarate + H+ + NADH  (cytosol)
   Genes: serA

9. S-2-hydroxyglutarate oxidase
   (S)-2-Hydroxyglutarate + O2 + 160.007 prot_pool => 2-Oxoglutarate + Hydrogen peroxide  (cytosol)
   Genes: lhgD

10. Phosphoserine phosphatase (L-serine), EC 3.1.3.3
   H2O + O-Phospho-L-serine + 0.0065727 prot_pool => Phosphate + L-Serine  (cytosol)
   Genes: serB

11. Glycine hydroxymethyltransferase, reversible, EC 2.1.2.1
   L-Serine + 5,6,7,8-Tetrahydrofolate + 0.0196688 prot_pool => Glycine + H2O + 5,10-Methylenetetrahydrofolate  (cytosol)
   Genes: glyA

12. 4-hydroxy-L-threonine aldolase (reversible)
   Glycolaldehyde + Glycine + 1.12389 prot_pool => 4-Hydroxy-L-threonine  (cytosol)
   Genes: ltaE

13. 4-hydroxy-L-threonine aldolase
   4-Hydroxy-L-threonine + 1.12389 prot_pool => Glycolaldehyde + Glycine  (cytosol)
   Genes: ltaE

14. Glycine hydroxymethyltransferase, reversible (reversible), EC 2.1.2.1
   Glycine + H2O + 5,10-Methylenetetrahydrofolate + 0.0196688 prot_pool => L-Serine + 5,6,7,8-Tetrahydrofolate  (cytosol)
   Genes: glyA

15. L-serine dehydrogenase, EC 1.1.1.276
   NADP+ + L-Serine + 1.1556 prot_pool => 2-Aminomalonate semialdehyde + H+ + NADPH  (cytosol)
   Genes: ydfG

16. D-serine dehydrogenase (reversible)
   2-Aminomalonate semialdehyde + H+ + NADPH + 1.1556 prot_pool => NADP+ + D-Serine  (cytosol)
   Genes: ydfG

17. D-serine dehydrogenase
   NADP+ + D-Serine + 1.1556 prot_pool => 2-Aminomalonate semialdehyde + H+ + NADPH  (cytosol)
   Genes: ydfG

18. L-serine dehydrogenase (reversible), EC 1.1.1.276
   2-Aminomalonate semialdehyde + H+ + NADPH + 1.1556 prot_pool => NADP+ + L-Serine  (cytosol)
   Genes: ydfG

19. L-serine deaminase, EC 4.3.1.15, 4.3.1.19, 4.3.1.17
   L-Serine + 0.00692126 prot_pool => Ammonium + Pyruvate  (cytosol)
   Genes: tdcG or sdaA or sdaB or tnaA or tdcB

20. D-serine deaminase, EC 4.3.1.18
   D-Serine + 0.112761 prot_pool => Ammonium + Pyruvate  (cytosol)
   Genes: dsdA

21. Glycine C-acetyltransferase, EC 2.3.1.29, 2.3.1.37
   Acetyl-CoA + Glycine + 598.847 prot_pool => L-2-Amino-3-oxobutanoate + CoA  (cytosol)
   Genes: kbl

22. Glycine C-acetyltransferase (reversible), EC 2.3.1.29, 2.3.1.37
   L-2-Amino-3-oxobutanoate + CoA + 598.847 prot_pool => Acetyl-CoA + Glycine  (cytosol)
   Genes: kbl

23. Phospho-L-serine phosphatase (periplasmic), EC 3.1.3.3
   H2O [periplasm] + O-Phospho-L-serine [periplasm] + 39.8413 prot_pool [cytosol] => Phosphate [periplasm] + L-Serine [periplasm]
   Genes: aphA or phoA

24. Sarcosine oxidase, EC 1.5.3.1
   H2O + O2 + Sarcosine + 0.112492 prot_pool => Formaldehyde + Glycine + Hydrogen peroxide  (cytosol)
   Genes: solA

25. L-threonine dehydrogenase, EC 1.1.1.103
   NAD+ + L-Threonine + 0.0187496 prot_pool => L-2-Amino-3-oxobutanoate + H+ + NADH  (cytosol)
   Genes: tdh or yiaY

Genes: ltaE, serA, ydfG, glyA, kbl, garK, solA, serC, serB, aphA, phoA, dsdA, tdcG, sdaA, sdaB, tnaA, tdcB, lhgD, tdh, yiaY

Subsystem: Glycine and Serine Metabolism